One subsystem of AGORA2 Bacteroides fragilis CL03T00C08, a genome-scale metabolic model of Bacteroides fragilis CL03T00C08, version 2.01: 7 reactions and 59 genes.

1. alpha-L-fucoside fucohydrolase
   alpha-L-Fucoside + H2O <=> L-fucose + alcohol  (cytosol)
   Genes: HMPREF1066_RS19380 or HMPREF1066_RS08085

2. Acylneuraminyl hydrolase
   N-acetylneuraminate + GT1b <=> GQ1 + H2O  (cytosol)
   Genes: HMPREF1066_RS08080 or WP_005785194.1 or HMPREF1066_RS17060 or HMPREF1066_RS17020 or HMPREF1066_RS19540 or WP_005784048.1 or HMPREF1066_RS16590 or HMPREF1066_RS08055 or WP_032532158.1

3. Acylneuraminyl hydrolase
   N-acetylneuraminate + D-galactosyl-N-acylsphingosine + H+ <=> N-Acetylneuraminyl-Galactosylceramide + H2O  (cytosol)
   Genes: WP_032532158.1 or HMPREF1066_RS08055 or HMPREF1066_RS16590 or WP_005784048.1 or HMPREF1066_RS19540 or HMPREF1066_RS17020 or HMPREF1066_RS17060 or HMPREF1066_RS08080 or WP_005785194.1

4. beta-D-mannoside mannohydrolase
   beta-D-Mannoside + H2O <=> D-Mannose + ROH  (cytosol)
   Genes: WP_005786665.1 or HMPREF1066_RS12960

5. D-Glucoside glucohydrolase, EC 3.2.1.20, 3.2.1.22
   D-Glucoside + H2O <=> D-glucose + ROH  (cytosol)
   Genes: WP_005786665.1 or HMPREF1066_RS12960

6. D-Galactosyl-N-acetyl-D-galactosaminyl-(N-acetylneuraminyl)-D- galactosyl-D-glucosylceramide galactohydrolase
   ganglioside GM1 + H2O <=> N-Acetyl-D-galactosaminyl-1,4-beta-N-acetylneuraminyl-2,3-alpha-D- galactosyl-1,4-beta-D-glucosylceramide + D-Galactose  (cytosol)
   Genes: HMPREF1066_RS18300 or HMPREF1066_RS13270 or WP_005789250.1 or HMPREF1066_RS18265 or WP_005785182.1 or HMPREF1066_RS12305 or WP_005791761.1 or HMPREF1066_RS20120 or WP_005786934.1 or WP_005785175.1 or WP_005784147.1 or WP_005784789.1 or HMPREF1066_RS19530 or HMPREF1066_RS19510 or HMPREF1066_RS12920 or HMPREF1066_RS05885 or WP_005784579.1 or WP_005791019.1 or HMPREF1066_RS02960 or WP_005789709.1 or HMPREF1066_RS12935 or HMPREF1066_RS18270 or WP_005783799.1 or HMPREF1066_RS06645 or HMPREF1066_RS18310 or HMPREF1066_RS18255 or HMPREF1066_RS20635 or WP_005786526.1 or HMPREF1066_RS16630 or HMPREF1066_RS16610 or HMPREF1066_RS06855 or HMPREF1066_RS17035 or WP_005784583.1 or WP_005783589.1 or WP_005784059.1 or HMPREF1066_RS01010 or WP_005786683.1 or HMPREF1066_RS18260 or WP_005784563.1 or HMPREF1066_RS17530 or WP_005784585.1 or WP_005786676.1 or HMPREF1066_RS19325

7. UDP-alpha-D-galactose:D-galactosyl-(1->4)-beta-D-glucosyl-R 3-beta-galactosyltransferase
   D-Galactosyl-1,4-beta-D-glucosyl-R + UDP-D-galactose(2-) <=> D-Galactosyl-1,3-beta-D-galactosyl-1,4-beta-D-glucosyl-R + H+ + UDP  (cytosol)
   Genes: HMPREF1066_RS05610 or HMPREF1066_RS17360 or WP_005784854.1

Subsystem: N-glycan degradation